One subsystem of EMBL GEMs Weissella viridescens DSM 20410, a genome-scale metabolic model of Weissella viridescens DSM 20410: 8 reactions and 4 genes.
The model file names no subsystems; reactions are grouped by the subsystem or pathway that their identifiers have in BiGG, VMH, KEGG or MetaCyc, so a group may be only a fragment of its pathway.

- Acetyl-CoA + H2O + 2,3,4,5-Tetrahydrodipicolinate => CoA + N Acetyl L 2 amino 6 oxopimelate in the cytosol. Tetrahydrodipicolinate acetyltransferase (EC 2.3.1.-, 2.3.1.89), encoded by WP_057743771.1.
- L-Glutamate + N Acetyl L 2 amino 6 oxopimelate => 2-Oxoglutarate + N6 Acetyl LL 2 6 diaminopimelate in the cytosol. Acetyl L L diaminopimelate aminotransferase, encoded by WP_057744401.1.
- H2O + N6 Acetyl LL 2 6 diaminopimelate <=> LL-2,6-Diaminoheptanedioate + Acetate in the cytosol. N6 acetyl LL 2 6 diaminoheptanedioate amidohydrolase, encoded by WP_057743769.1.
- (R)-2,3-Dihydroxy-3-methylpentanoate => H2O + R 2 Oxo 3 methylpentanoate in the cytosol. Dihydroxy acid dehydratase  2 3 dihydroxy 3 methylpentanoate, no gene assigned.
- H2O + L-Isoleucine + NAD+ <=> H+ + NADH + Ammonium + R 2 Oxo 3 methylpentanoate in the cytosol. Isoleucine dehydrogenase (EC 1.4.1.20, 1.4.1.9), no gene assigned.
- H2O + S-Ribosyl-L-homocysteine => L-Homocysteine + D-Ribose in the cytosol. 5 deoxyribos 5 ylhomocysteinase (EC 4.4.1.21), no gene assigned.
- Reduced thioredoxin + L Methionine S oxide => H2O + L-Methionine + Oxidized thioredoxin in the cytosol. L methionine S oxide reductase  trdrd (EC 1.8.4.13, 1.8.4.14), encoded by WP_057743368.1.
- Hydrogen peroxide + L-Methionine => H2O + L Methionine S oxide in the cytosol. L methionine S oxide reductase  H2O2, encoded by WP_057743368.1.

Genes: WP_057743769.1, WP_057743771.1, WP_057744401.1, WP_057743368.1

Subsystem: Amino acids and related molecules